Path2Models BMID000000140998: Carbon fixation pathways in prokaryotes
Organism: Borrelia turicatae (strain 91E135)
12 reactions and 9 genes.
The model assigns no subsystems; reactions are grouped by the KEGG pathway of their KEGG reaction, so a group may be only a fragment of its pathway. Arrows are two-way because the pipeline did not curate directions.

1. Acetyl-CoA:acetyl-CoA C-acetyltransferase (MNXR341_i), EC 2.3.1.16, 2.3.1.9
   CoA + acetoacetyl-CoA(4-) <-> 2 acetyl-CoA(4-)  (intracellular)
   Genes: BT0109

2. acetyl-CoA:phosphate acetyltransferase (MNXR4502_i), EC 2.3.1.8
   CoA + acetyl phosphate(2-) <-> acetyl-CoA(4-) + phosphate  (intracellular)
   Genes: BT0589 or MetaCyc_GJ88_587_MONOMER

3. pyruvate:ferredoxin 2-oxidoreductase (CoA-acetylating) (MNXR56605_i), EC 1.2.7.-, 1.2.7.1
   H(+) + CO(2) + reduced ferredoxin + acetyl-CoA(4-) <-> CoA + oxidized ferredoxin + pyruvate  (intracellular)

4. ATP:pyruvate,water phosphotransferase (MNXR4414_i), EC 2.7.9.2
   H2O + pyruvate + ATP <-> 2 H(+) + AMP + phosphoenolpyruvate + phosphate  (intracellular)
   Genes: BT0348

5. ATP:acetate phosphotransferase (MNXR390_i), EC 2.7.2.1, 2.7.2.15
   acetyl phosphate(2-) + ADP <-> acetate + ATP  (intracellular)
   Genes: BT0622 or MetaCyc_GJ88_623_MONOMER

6. 5,10-methylenetetrahydrofolate:NADP+ oxidoreductase (MNXR3642_i), EC 1.5.1.5
   (6R)-5,10-methylenetetrahydrofolate + NADP(+) <-> (6R)-5,10-methenyltetrahydrofolate + NADPH  (intracellular)
   Genes: BT0026 or MetaCyc_GJ88_26_MONOMER

7. 5,10-Methenyltetrahydrofolate 5-hydrolase (decyclizing) (MNXR3641_i), EC 3.5.4.9, 6.3.4.3
   H2O + (6R)-5,10-methenyltetrahydrofolate <-> H(+) + 10-formyltetrahydrofolate(2-)  (intracellular)
   Genes: BT0026 or MetaCyc_GJ88_26_MONOMER

8. Formate:tetrahydrofolate ligase (ADP-forming) (MNXR2319_i), EC 3.5.4.9, 6.3.4.3
   ATP + formate + (6S)-5,6,7,8-tetrahydrofolate <-> 10-formyltetrahydrofolate(2-) + ADP + phosphate  (intracellular)

9. 5-methyltetrahydrofolate:NAD+ oxidoreductase (MNXR3644_i), EC 1.5.1.20
   H(+) + NADH(2-) + (6R)-5,10-methylenetetrahydrofolate <-> 5-methyltetrahydrofolate(2-) + NAD(+)  (intracellular)

10. (S)-malate:NAD+ oxidoreductase (MNXR3464_i), EC 1.1.1.299, 1.1.1.37, 1.1.1.38
   H(+) + NADH(2-) + oxaloacetate <-> NAD(+) + (S)-malate  (intracellular)
   Genes: MetaCyc_GJ88_84_MONOMER

11. (S)-malate hydro-lyase (fumarate-forming) (MNXR2338_i), EC 4.2.1.2
   H2O + fumarate(2-) <-> (S)-malate  (intracellular)

12. citrate hydro-lyase (cis-aconitate-forming) (MNXR443_i), EC 4.2.1.3, 4.2.1.4
   H2O + cis-aconitate(3-) <-> citrate  (intracellular)